Limonene and pinene degradation - Burkholderia thailandensis E444
KEGG pathway btj00903
Organism: Burkholderia thailandensis E444 (Prokaryotes > Bacteria > Betaproteobacteria > Burkholderia)
Genes are placed on KEGG's reference pathway by orthology. The organism may not use every step.
Class: Metabolism > Metabolism of terpenoids and polyketides

Reactions:
* (3S,6R)-6-Isopropenyl-3-methyl-2-oxo-oxepanone => (5R)-6-Hydroxy-5-isopropenyl-2-methylhexanoate. (3S,6R)-6-Isopropenyl-3-methyl-2-oxo-oxepanone + H2O <=> (5R)-6-Hydroxy-5-isopropenyl-2-methylhexanoate (R06391, EC 3.1.1.83). Catalysed by epsilon-lactone hydrolase: BTJ_1923, BTJ_795.
* (4R,7R)-4-Isopropenyl-7-methyl-2-oxo-oxepanone => (3R)-6-Hydroxy-3-isopropenyl-heptanoate. (4R,7R)-4-Isopropenyl-7-methyl-2-oxo-oxepanone + H2O <=> (3R)-6-Hydroxy-3-isopropenyl-heptanoate (R06390, EC 3.1.1.83). Catalysed by epsilon-lactone hydrolase: BTJ_1923, BTJ_795.
* Perillyl aldehyde => Perillic acid. Perillyl aldehyde + H2O + NAD+ <=> Perillic acid + NADH + H+ (R06366, EC 1.2.1.3). Catalysed by aldehyde dehydrogenase (NAD+): BTJ_1546, BTJ_707.
* (3S,6S)-6-Isopropenyl-3-methyl-2-oxo-oxepanone => (5S)-6-Hydroxy-5-isopropenyl-2-methylhexanoate. (3S,6S)-6-Isopropenyl-3-methyl-2-oxo-oxepanone + H2O <=> (5S)-6-Hydroxy-5-isopropenyl-2-methylhexanoate (R06393, EC 3.1.1.83). Catalysed by epsilon-lactone hydrolase: BTJ_1923, BTJ_795.
* (4S,7R)-4-Isopropenyl-7-methyl-2-oxo-oxepanone => (3S)-6-Hydroxy-3-isopropenyl-heptanoate. (4S,7R)-4-Isopropenyl-7-methyl-2-oxo-oxepanone + H2O <=> (3S)-6-Hydroxy-3-isopropenyl-heptanoate (R06392, EC 3.1.1.83). Catalysed by epsilon-lactone hydrolase: BTJ_1923, BTJ_795.
